Streptomycin biosynthesis in Massilioclostridium coli
Subsystem of 1870991.0 (lanl/friendlyNets), a genome-scale metabolic model of Massilioclostridium coli. It holds 4 reactions and 4 genes.
The model file names no subsystems; reactions are grouped by the subsystem or pathway that their identifiers have in BiGG, VMH, KEGG or MetaCyc, so a group may be only a fragment of its pathway.

1. dTTP:alpha-D-glucose-1-phosphate thymidylyltransferase, EC 2.7.7.24
   Glucose-1-phosphate + TTP → PPi + dTDPglucose  (cytosol)
   Genes: WP_270739968.1

2. dTDPglucose 4,6-hydro-lyase, EC 4.2.1.46
   dTDPglucose → H2O + dTDP-4-oxo-6-deoxy-D-glucose  (cytosol)
   Genes: WP_069987099.1

3. dTDP-4-dehydro-6-deoxy-D-glucose 3,5-epimerase, EC 5.1.3.13
   dTDP-4-oxo-6-deoxy-D-glucose ⇌ dTDP-4-oxo-L-rhamnose  (cytosol)
   Genes: WP_069987100.1

4. dTDP-6-deoxy-L-mannose:NADP+ 4-oxidoreductase, EC 1.1.1.133
   dTDP-rhamnose + NADP ⇌ NADPH + H+ + dTDP-4-oxo-L-rhamnose  (cytosol)
   Genes: WP_270739969.1